One subsystem of AGORA2 Staphylococcus aureus subsp aureus 21236, a genome-scale metabolic model of Staphylococcus aureus subsp aureus 21236, version 2.01: 17 reactions and 16 genes.

1. ATP phosphoribosyltransferase, EC 2.4.2.17
   ATP + 5-Phospho-alpha-D-ribose 1-diphosphate -> Diphosphate + 1-(5-Phosphoribosyl)-ATP  (cytosol)
   Genes: 904739.3.1000_2.peg

2. phosphoribosyl-ATP pyrophosphatase, EC 3.6.1.31
   H2O + 1-(5-Phosphoribosyl)-ATP -> H+ + Diphosphate + 1-(5-Phosphoribosyl)-AMP  (cytosol)
   Genes: 904739.3.1008_5_4.peg

3. phosphoribosyl-AMP cyclohydrolase, EC 3.5.4.19
   H2O + 1-(5-Phosphoribosyl)-AMP -> 1-(5-Phosphoribosyl)-5-[(5-phosphoribosylamino)methylideneamino]imidazole-4-carboxamide  (cytosol)
   Genes: 904739.3.1008_5_4.peg

4. 1-(5-phosphoribosyl)-5-[(5-phosphoribosylamino)methylideneamino)imidazole-4-carboxamide isomerase, EC 5.3.1.16
   1-(5-Phosphoribosyl)-5-[(5-phosphoribosylamino)methylideneamino]imidazole-4-carboxamide <-> 5-[(5-phospho-1-deoxyribulos-1-ylamino)methylideneamino]-1-(5-phosphoribosyl)imidazole-4-carboxamide  (cytosol)
   Genes: 904739.3.1006_6.peg

5. Imidazole-glycerol-3-phosphate synthase, EC 2.4.2.-
   L-glutamine + 5-[(5-phospho-1-deoxyribulos-1-ylamino)methylideneamino]-1-(5-phosphoribosyl)imidazole-4-carboxamide -> 5-Amino-1-(5-Phospho-D-ribosyl)imidazole-4-carboxamide + D-erythro-1-(Imidazol-4-yl)glycerol 3-phosphate + L-glutamate + H+  (cytosol)
   Genes: 904739.3.1005_7.peg

6. imidazoleglycerol-phosphate dehydratase, EC 4.2.1.19
   D-erythro-1-(Imidazol-4-yl)glycerol 3-phosphate -> H2O + 3-(Imidazol-4-yl)-2-oxopropyl phosphate  (cytosol)
   Genes: 904739.3.1004_8.peg

7. Histidinol-phosphate aminotransferase (EC 2.6.1.9)
   2-Oxoglutarate + L-Histidinol phosphate <-> L-glutamate + 3-(Imidazol-4-yl)-2-oxopropyl phosphate  (cytosol)
   Genes: SA21236_RS09140 and SA21236_RS12740

8. histidinol-phosphatase, EC 3.1.3.15
   H2O + L-Histidinol phosphate -> L-Histidinol + phosphate  (cytosol)

9. histidinol dehydrogenase, EC 1.1.1.23
   H2O + L-Histidinol + 2 NAD+ -> 3 H+ + L-histidine + 2 NADH  (cytosol)
   Genes: 904739.3.1002_15.peg

10. Histidase, EC 4.3.1.3
   L-histidine -> Ammonium + Urocanate  (cytosol)
   Genes: SA21236_RS08925

11. Urocanase, EC 4.2.1.49
   H2O + Urocanate -> 4-Imidazolone-5-propanoate  (cytosol)
   Genes: SA21236_RS11395

12. Imidazolonepropionase, EC 3.5.2.7
   4-Imidazolone-5-propanoate + H2O -> N-Formimidoyl-L-glutamate + H+  (cytosol)
   Genes: SA21236_RS11400

13. formimidoylglutamase, EC 3.5.3.8
   N-Formimidoyl-L-glutamate + H2O + H+ -> Formamide + L-glutamate  (cytosol)
   Genes: SA21236_RS11380

14. L-histidinol:NAD+ oxidoreductase
   L-Histidinol + NAD+ <-> H+ + L-Histidinal + NADH  (cytosol)
   Genes: SA21236_RS09135

15. L-histidinal:NAD+ oxidoreductase
   H2O + L-Histidinal + NAD+ -> 2 H+ + L-histidine + NADH  (cytosol)
   Genes: SA21236_RS09135

16. Imidazole Acetaldeyde Dehydrogenase, EC 1.2.1.3
   H2O + imidazole-4-acetaldehyde + NAD+ -> 2 H+ + imidazol-4-ylacetate + NADH  (cytosol)
   Genes: SA21236_RS10055 or SA21236_RS04350

17. iad[c] amidohydrolase, EC 3.5.1.4
   H2O + Indole-3-acetamide -> indole-3-acetate + Ammonium  (cytosol)
   Genes: SA21236_RS13380

Genes: 904739.3.1000_2.peg, SA21236_RS11380, SA21236_RS08925, 904739.3.1002_15.peg, SA21236_RS09135, SA21236_RS09140, SA21236_RS12740, 904739.3.1005_7.peg, 904739.3.1004_8.peg, SA21236_RS10055, SA21236_RS04350, SA21236_RS13380, SA21236_RS11400, 904739.3.1008_5_4.peg, 904739.3.1006_6.peg, SA21236_RS11395

Subsystem: Histidine metabolism